Alanine and aspartate metabolism in Escherichia coli P0304816 1
Subsystem of AGORA2 Escherichia coli P0304816 1, a genome-scale metabolic model of Escherichia coli P0304816 1, version 2.01. It holds 10 reactions and 13 genes.

- L-alanine ⇌ D-alanine in the cytosol. Alanine Racemase (EC 5.1.1.1), encoded by 1116177.3.1512.peg or 1116177.3.5062.peg.
- 2 D-alanine + ATP → ADP + D-Alanyl-D-alanine + H+ + phosphate in the cytosol. D-alanine--D-alanine ligase (EC 6.3.2.4), no gene assigned.
- D-alanine + FAD + H2O → FADH2 + Ammonium + Pyruvate in the cytosol. D-Amino acid dehydrogenase (EC 1.4.99.1), encoded by ECP03048161_RS17900.
- N(omega)-(L-Arginino)succinate ⇌ L-arginine + Fumarate in the cytosol. Argininosuccinate Lyase (EC 4.3.2.1), encoded by 1116177.3.1472_25.peg or 1116177.3.4966_26.peg.
- L-aspartate + ATP + L-citrulline → AMP + N(omega)-(L-Arginino)succinate + H+ + Diphosphate in the cytosol. Argininosuccinate Synthase (EC 6.3.4.5), encoded by 1116177.3.4149_23.peg.
- L-aspartate + ATP + L-glutamine + H2O → AMP + L-asparagine + L-glutamate + H+ + Diphosphate in the cytosol. Asparagine Synthase (Glutamine-Hydrolysing) (EC 6.3.5.4), encoded by 1116177.3.859_11.peg.
- L-asparagine + H2O → L-aspartate + Ammonium in the cytosol. L-Asparagine Amidohydrolase / Cyanoamino Acid Metabolism / Nitrogen Metabolism Ec:3.5.1.1 Ec:3.5.1.38, encoded by 1116177.3.2215_16.peg or 1116177.3.3912_15.peg.
- L-aspartate + ATP + Ammonium → AMP + L-asparagine + H+ + Diphosphate in the cytosol. asparagine synthetase (EC 6.3.1.1), encoded by 1116177.3.4742.peg.
- L-aspartate → Fumarate + Ammonium in the cytosol. L-aspartase (EC 4.3.1.1), encoded by ECP03048161_RS01050.
- 2-Oxoglutarate + L-aspartate ⇌ L-glutamate + Oxaloacetate in the cytosol. Aspartate Transaminase (EC 2.6.1.1), encoded by 1116177.3.1131.peg or 1116177.3.2530.peg.

Genes: 1116177.3.1512.peg, 1116177.3.5062.peg, 1116177.3.1472_25.peg, 1116177.3.4966_26.peg, 1116177.3.4149_23.peg, 1116177.3.859_11.peg, 1116177.3.4742.peg, ECP03048161_RS01050, 1116177.3.1131.peg, 1116177.3.2530.peg, ECP03048161_RS17900, 1116177.3.2215_16.peg, 1116177.3.3912_15.peg